One subsystem of Path2Models BMID000000140377, a genome-scale metabolic model of Sulfurospirillum deleyianum (strain ATCC 51133 / DSM 6946 / 5175): 24 reactions and 32 genes.
The model assigns no subsystems; reactions are grouped by the KEGG pathway of their KEGG reaction, so a group may be only a fragment of its pathway. Arrows are two-way because the pipeline did not curate directions.

reaction | equation | compartment | EC | gene rule | PMID
oxalosuccinate carboxy-lyase (2-oxoglutarate-forming) | H(+) + oxalatosuccinate(3-) ⇌ CO(2) + 2-oxoglutarate | intracellular | 1.1.1.41, 1.1.1.42, 4.1.1.- | Sdel_1089 or MetaCyc_GHVA_1118_MONOMER | -
2-oxoglutarate:ferredoxin oxidoreductase (decarboxylating) | 2 H(+) + CO(2) + 2 reduced ferredoxin + succinyl-CoA(5-) ⇌ CoA + 2 oxidized ferredoxin + 2-oxoglutarate | intracellular | 1.2.7.3 | Sdel_1081 or Sdel_1082 or Sdel_1083 or Sdel_1084 | -
Isocitrate:NAD+ oxidoreductase (decarboxylating) | NAD(+) + isocitrate(3-) ⇌ NADH(2-) + CO(2) + 2-oxoglutarate | intracellular | 1.1.1.286, 1.1.1.41 | Sdel_1089 | -
R00621 | 2 H(+) + 2-oxoglutarate + Thiamine diphosphate ⇌ CO(2) + 3-Carboxy-1-hydroxypropyl-ThPP | intracellular | 1.2.4.2 | Sdel_1081 or Sdel_1082 or Sdel_1083 or Sdel_1084 | -
R03316 | [Dihydrolipoyllysine-residue succinyltransferase] S-succinyldihydrolipoyllysine + Thiamine diphosphate ⇌ 3-Carboxy-1-hydroxypropyl-ThPP + Enzyme N6-(lipoyl)lysine | intracellular | 1.2.4.2 | Sdel_1081 or Sdel_1082 or Sdel_1083 or Sdel_1084 | -
enzyme N6-(dihydrolipoyl)lysine:NAD+ oxidoreductase | H(+) + NADH(2-) + Enzyme N6-(lipoyl)lysine ⇌ dihydrolipoylprotein + NAD(+) | intracellular | 1.8.1.4 | Sdel_1081 or Sdel_1082 or Sdel_1083 or Sdel_1084 | -
succinyl-CoA:enzyme N6-(dihydrolipoyl)lysine S-succinyltransferase | dihydrolipoylprotein + succinyl-CoA(5-) ⇌ CoA + [Dihydrolipoyllysine-residue succinyltransferase] S-succinyldihydrolipoyllysine | intracellular | 2.3.1.61 | Sdel_1081 or Sdel_1082 or Sdel_1083 or Sdel_1084 | -
(S)-malate:NAD+ oxidoreductase | H(+) + NADH(2-) + oxaloacetate ⇌ NAD(+) + (S)-malate | intracellular | 1.1.1.299, 1.1.1.37, 1.1.1.38 | Sdel_1088 or MetaCyc_GHVA_1117_MONOMER | -
(S)-malate hydro-lyase (fumarate-forming) | H2O + fumarate(2-) ⇌ (S)-malate | intracellular | 4.2.1.2 | Sdel_1275 or Sdel_1276 or MetaCyc_GHVA_1305_MONOMER | -
ATP:oxaloacetate carboxy-lyase (transphosphorylating;phosphoenolpyruvate-forming) | CO(2) + ADP + phosphoenolpyruvate ⇌ ATP + oxaloacetate | intracellular | 4.1.1.49 | Sdel_0606 or MetaCyc_GHVA_628_MONOMER | -
acetyl-CoA:oxaloacetate C-acetyltransferase (thioester-hydrolysing) | H2O + acetyl-CoA(4-) + oxaloacetate ⇌ H(+) + CoA + citrate | intracellular | 2.3.3.1, 2.3.3.3, 4.1.3.7 | Sdel_2232 or MetaCyc_GHVA_2282_MONOMER | -
citrate hydro-lyase (cis-aconitate-forming) | H2O + cis-aconitate(3-) ⇌ citrate | intracellular | 4.2.1.3, 4.2.1.4 | Sdel_0970 or MetaCyc_GHVA_998_MONOMER or MetaCyc_GHVA_2150_MONOMER | -
acetyl-CoA:oxaloacetate C-acetyltransferase [(pro-S)-carboxymethyl-forming, ADP-phosphorylating] | CoA + citrate + ATP ⇌ acetyl-CoA(4-) + oxaloacetate + ADP + phosphate | intracellular | 2.3.3.8, 4.1.3.6 | Sdel_2232 | -
pyruvate:ferredoxin 2-oxidoreductase (CoA-acetylating) | H(+) + CO(2) + reduced ferredoxin + acetyl-CoA(4-) ⇌ CoA + oxidized ferredoxin + pyruvate | intracellular | 1.2.7.-, 1.2.7.1 | Sdel_1898 or MetaCyc_GHVA_1110_MONOMER or MetaCyc_GHVA_1942_MONOMER | -
Pyruvate:carbon-dioxide ligase (ADP-forming) | pyruvate + ATP + bicarbonate ⇌ H(+) + oxaloacetate + ADP + phosphate | intracellular | 6.4.1.1 | Sdel_0604 or Sdel_1847 or Sdel_0603 or Sdel_0605 | -
GTP:oxaloacetate carboxy-lyase (adding GTP;phosphoenolpyruvate-forming) | H(+) + oxaloacetate + GTP ⇌ CO(2) + GDP(2-) + phosphoenolpyruvate | intracellular | 4.1.1.32 | Sdel_0606 | -
pyruvate:thiamin diphosphate acetaldehydetransferase (decarboxylating) | H(+) + H(+) + pyruvate + Thiamine diphosphate ⇌ CO(2) + 2-Hydroxyethyl-ThPP | intracellular | 1.2.4.1, 2.2.1.6, 4.1.1.1 | Sdel_1295 or Sdel_1296 | -
ITP:oxaloacetate carboxy-lyase (adding ITP; phosphoenolpyruvate-forming) | H(+) + CO(2) + phosphoenolpyruvate + IDP ⇌ ITP(3-) + oxaloacetate | intracellular | 4.1.1.32, 4.1.1.49 | Sdel_0606 | -
Succinate:CoA ligase (IDP-forming) | H(+) + phosphate + IDP + succinyl-CoA(5-) ⇌ CoA + succinate(2-) + ITP(3-) | intracellular | 6.2.1.4 | Sdel_1086 or Sdel_1087 | -
Succinate:CoA ligase (ADP-forming) | ADP + phosphate + succinyl-CoA(5-) ⇌ CoA + succinate(2-) + ATP | intracellular | 6.2.1.4, 6.2.1.5 | Sdel_1086 or Sdel_1087 | -
Succinate:CoA ligase (GDP-forming) | H(+) + CoA + succinate(2-) + GTP ⇌ GDP(2-) + phosphate + succinyl-CoA(5-) | intracellular | 6.2.1.4 | Sdel_1086 or Sdel_1087 | -
Succinate:ubiquinone oxidoreductase | succinate(2-) + Ubiquinone ⇌ Ubiquinol + fumarate(2-) | intracellular | 1.3.5.1 | Sdel_0394 or Sdel_0395 or Sdel_0396 | -
Isocitrate:NADP+ oxidoreductase | H(+) + oxalatosuccinate(3-) + NADPH ⇌ NADP(+) + isocitrate(3-) | intracellular | 1.1.1.42 | Sdel_1089 | -
isocitrate hydro-lyase (cis-aconitate-forming) | H2O + cis-aconitate(3-) ⇌ isocitrate(3-) | intracellular | 4.2.1.3 | Sdel_0970 | -

Genes: Sdel_0606, MetaCyc_GHVA_628_MONOMER, Sdel_1081, Sdel_1082, Sdel_1083, Sdel_1084, Sdel_1086, Sdel_1087, Sdel_1089, MetaCyc_GHVA_1118_MONOMER, Sdel_1275, Sdel_1276, MetaCyc_GHVA_1305_MONOMER, Sdel_0970, MetaCyc_GHVA_998_MONOMER, MetaCyc_GHVA_2150_MONOMER, Sdel_2232, MetaCyc_GHVA_2282_MONOMER, Sdel_1088, MetaCyc_GHVA_1117_MONOMER, Sdel_0604, Sdel_1847, Sdel_0603, Sdel_0605, Sdel_1295, Sdel_1296, Sdel_0394, Sdel_0395, Sdel_0396, Sdel_1898, MetaCyc_GHVA_1110_MONOMER, MetaCyc_GHVA_1942_MONOMER

Subsystem: Citrate cycle (TCA cycle)